One subsystem of SRR9206445.asm1 (Gibbons-Lab/2021_microbiome_course_data), a genome-scale metabolic model of an organism or community that the file does not name: 5 reactions and 3 genes.
The model file names no subsystems; reactions are grouped by the subsystem or pathway that their identifiers have in BiGG, VMH, KEGG or MetaCyc, so a group may be only a fragment of its pathway.

reaction | equation | compartment | EC | gene rule | PMID
Hydroxymethylpyrimidine kinase (CTP) | 4-Amino-5-hydroxymethyl-2-methylpyrimidine + CTP -> 4-Amino-2-methyl-5-phosphomethylpyrimidine + CDP + H+ | cytosol | - | k141_17_33 | -
Hydroxymethylpyrimidine kinase (UTP) | 4-Amino-5-hydroxymethyl-2-methylpyrimidine + UTP -> 4-Amino-2-methyl-5-phosphomethylpyrimidine + H+ + UDP | cytosol | - | k141_17_33 | -
Hydroxymethylpyrimidine kinase (GTP) | 4-Amino-5-hydroxymethyl-2-methylpyrimidine + GTP -> 4-Amino-2-methyl-5-phosphomethylpyrimidine + GDP + H+ | cytosol | - | k141_17_33 | -
5,10-methylenetetrahydrofolate reductase (FADH2) | FADH2 + H+ + 5,10-Methylenetetrahydrofolate -> 5-Methyltetrahydrofolate + FAD | cytosol | 1.7.99.5 | k141_127_85 | -
Phosphopantothenate-cysteine ligase | D-4'-Phosphopantothenate + CTP + L-Cysteine -> N-((R)-4-Phosphopantothenoyl)-L-cysteine + CDP + H+ + Phosphate | cytosol | 6.3.2.5 | k141_124_19 | -

Genes: k141_17_33, k141_127_85, k141_124_19

Subsystem: Vitamins and Cofactor Biosynthesis